One subsystem of 2676754.3 (emmamglass/bacterialvaginosis_interactions), a genome-scale metabolic model of Bifidobacteriaceae bacterium NR002: 5 reactions and 2 genes.
The model file names no subsystems; reactions are grouped by the subsystem or pathway that their identifiers have in BiGG, VMH, KEGG or MetaCyc, so a group may be only a fragment of its pathway.
Gene identifiers with a prefix, such as vir:X953_15095, appear to be sequence matches in KEGG and can belong to other species.

reaction | equation | compartment | EC | gene rule | PMID
Sulfatide sulfohydrolase | Sulfatide + H2O <-> Cerebroside + Sulfate + H+ | cytosol | 3.1.6.1, 3.1.6.8 | vir:X953_15095 | -
Acylneuraminyl hydrolase | 5-acetamido-3,5-dideoxy-D-glycero-beta-D-galacto-non-2-ulopyranosonate + Cerebroside <-> GM4 + H2O | cytosol | 3.2.1.18 | gvh:HMPREF9231_0063 | -
Sphinganine:NADP+ 3-oxidoreductase | Sphinganine + NADP <-> 3-Dehydrosphinganine + NADPH + H+ | cytosol | 1.1.1.102 | - | -
Palmitoyl-CoA:L-serine C-palmitoyltransferase (decarboxylating) | L-Serine + H+ + Palmitoyl-CoA <-> 3-Dehydrosphinganine + CoA + CO2 | cytosol | 2.3.1.50 | - | -
ATP:sphinganine 1-phosphotransferase | Sphinganine + ATP <-> Sphinganine 1-phosphate + ADP + H+ | cytosol | 2.7.1.91 | - | -

Genes: vir:X953_15095, gvh:HMPREF9231_0063

Subsystem: Sphingolipid metabolism